# Histidine metabolism - Bradyrhizobium sp. ORS 278
KEGG pathway bra00340
Organism: Bradyrhizobium sp. ORS 278 (Prokaryotes > Bacteria > Alphaproteobacteria > Bradyrhizobium)
Projected from a reference pathway through KEGG orthologs, so not all of it need apply to this organism.
Class: Metabolism > Amino acid metabolism

Histidine biosynthesis, PRPP => histidine (module M00026, complete in this genome):
1. 5-Phospho-alpha-D-ribose 1-diphosphate <=> 1-(5-Phospho-D-ribosyl)-ATP. 1-(5-Phospho-D-ribosyl)-ATP + Diphosphate <=> ATP + 5-Phospho-alpha-D-ribose 1-diphosphate (R01071, EC 2.4.2.17). Catalysed by ATP phosphoribosyltransferase: hisG (BRADO6107); ATP phosphoribosyltransferase regulatory subunit: BRADO6106.
2. 1-(5-Phospho-D-ribosyl)-ATP => Phosphoribosyl-AMP. 1-(5-Phospho-D-ribosyl)-ATP + H2O <=> Phosphoribosyl-AMP + Diphosphate (R04035, EC 3.6.1.31). Catalysed by phosphoribosyl-ATP pyrophosphohydrolase: hisE (BRADO0217), BRADO6579.
3. Phosphoribosyl-AMP => 5-(5-Phospho-D-ribosylaminoformimino)-1-(5-phosphoribosyl)-imidazole-4-carboxamide. Phosphoribosyl-AMP + H2O <=> 5-(5-Phospho-D-ribosylaminoformimino)-1-(5-phosphoribosyl)-imidazole-4-carboxamide (R04037, EC 3.5.4.19). Catalysed by phosphoribosyl-AMP cyclohydrolase: hisI (BRADO2985).
4. 5-(5-Phospho-D-ribosylaminoformimino)-1-(5-phosphoribosyl)-imidazole-4-carboxamide <=> N-(5'-Phospho-D-1'-ribulosylformimino)-5-amino-1-(5''-phospho-D-ribosyl)-4-imidazolecarboxamide (R04640, EC 5.3.1.16). Catalysed by phosphoribosylformimino-5-aminoimidazole carboxamide ribotide isomerase: hisA (BRADO0215).
5. N-(5'-Phospho-D-1'-ribulosylformimino)-5-amino-1-(5''-phospho-D-ribosyl)-4-imidazolecarboxamide => D-erythro-1-(Imidazol-4-yl)glycerol 3-phosphate. N-(5'-Phospho-D-1'-ribulosylformimino)-5-amino-1-(5''-phospho-D-ribosyl)-4-imidazolecarboxamide + L-Glutamine <=> D-erythro-1-(Imidazol-4-yl)glycerol 3-phosphate + 1-(5'-Phosphoribosyl)-5-amino-4-imidazolecarboxamide + L-Glutamate (R04558, EC 4.3.2.10). Catalysed by imidazole glycerol-phosphate synthase subunit HisF: hisF (BRADO0216); imidazole glycerol-phosphate synthase subunit HisH: hisH (BRADO0214).
6. D-erythro-1-(Imidazol-4-yl)glycerol 3-phosphate => 3-(Imidazol-4-yl)-2-oxopropyl phosphate. D-erythro-1-(Imidazol-4-yl)glycerol 3-phosphate <=> 3-(Imidazol-4-yl)-2-oxopropyl phosphate + H2O (R03457, EC 4.2.1.19). Catalysed by imidazoleglycerol-phosphate dehydratase: hisB (BRADO0212).
7. 3-(Imidazol-4-yl)-2-oxopropyl phosphate <=> L-Histidinol phosphate. L-Histidinol phosphate + 2-Oxoglutarate <=> 3-(Imidazol-4-yl)-2-oxopropyl phosphate + L-Glutamate (R03243, EC 2.6.1.9). Catalysed by histidinol-phosphate aminotransferase: hisC (BRADO0818), BRADO4744, hisC (BRADO6463).
8. L-Histidinol phosphate => L-Histidinol. L-Histidinol phosphate + H2O <=> L-Histidinol + Orthophosphate (R03013, EC 3.1.3.15). Catalysed by histidinol-phosphatase: BRADO6215.
9. L-Histidinol => L-Histidinal. L-Histidinol + NAD+ <=> L-Histidinal + NADH + H+ (R03012, EC 1.1.1.23). Catalysed by histidinol dehydrogenase: hisD (BRADO6637).
10. L-Histidinal => L-Histidine. L-Histidinal + H2O + NAD+ <=> L-Histidine + NADH + H+ (R01163, EC 1.1.1.23). Catalysed by histidinol dehydrogenase: hisD.

Histidine degradation, histidine => N-formiminoglutamate => glutamate (module M00045, partly present):
1. L-Histidine => Urocanate. L-Histidine <=> Urocanate + Ammonia (R01168, EC 4.3.1.3). Catalysed by histidine ammonia-lyase: hutH (BRADO1604).
2. Urocanate => 4-Imidazolone-5-propanoate. 4-Imidazolone-5-propanoate <=> Urocanate + H2O (R02914, EC 4.2.1.49). Catalysed by urocanate hydratase: hutU (BRADO1605).
3. 4-Imidazolone-5-propanoate => N-Formimino-L-glutamate. 4-Imidazolone-5-propanoate + H2O <=> N-Formimino-L-glutamate (R02288, EC 3.5.2.7). Catalysed by imidazolonepropionase: hutI (BRADO1603).
4. N-Formimino-L-glutamate => N-Formyl-L-glutamate. N-Formimino-L-glutamate + H2O <=> N-Formyl-L-glutamate + Ammonia (R02286, EC 3.5.3.13). Catalysed by formimidoylglutamate deiminase: BRADO1602.
5. N-Formyl-L-glutamate => L-Glutamate. Reaction R00525. No gene is listed for this step.

Further reactions:
L-Glutamate + L-Cysteine => gamma-L-Glutamyl-L-cysteine. ATP + L-Glutamate + L-Cysteine <=> ADP + Orthophosphate + gamma-L-Glutamyl-L-cysteine (R00894, EC 6.3.2.2). Catalysed by glutamate---cysteine ligase: gshA (BRADO6718).
L-Histidine => Hercynine. L-Histidine + 3 S-Adenosyl-L-methionine + H+ <=> Hercynine + 3 S-Adenosyl-L-homocysteine (R01169, EC 2.1.1.44). Catalysed by L-histidine Nalpha-methyltransferase: BRADO2791.
Imidazole-4-acetaldehyde => Imidazole-4-acetate. Imidazole-4-acetaldehyde + NAD+ + H2O <=> Imidazole-4-acetate + NADH + H+ (R04065, EC 1.2.1.3). Catalysed by aldehyde dehydrogenase (NAD+): BRADO2486, BRADO5849.
N-Methylhistamine => Methylimidazole acetaldehyde. N-Methylhistamine + H2O + Oxygen <=> Methylimidazole acetaldehyde + Ammonia + Hydrogen peroxide (R04674, EC 1.4.3.4). Catalysed by monoamine oxidase: conserved hypothetical protein (BRADO0266), BRADO1842.

Modules complete in this genome:
Histidine biosynthesis, PRPP => histidine (M00026)
